Phycisphaera-mikurensis (paromita98/RECONSTRUCTION-OF-GENOME-SCALE-METABOLIC-MODEL): acetate conversion to acetyl-CoA
Organism: Phycisphaera mikurensis
3 reactions and 1 gene.

1. Acetate:CoA ligase (AMP-forming), EC 6.2.1.1
   ATP + CoA + Acetate => H+ + AMP + PPi + Acetyl-CoA  (cytosol)
   Genes: NC_017080_1_2663486_2665486
   KEGG R00235; MetaNetX MNXR95413

2. ATP:acetate adenylyltransferase, EC 6.2.1.1
   ATP + Acetate => PPi + Acetyl adenylate  (cytosol)
   Genes: NC_017080_1_2663486_2665486
   KEGG R00316; MetaNetX MNXR105307

3. acetyl adenylate:CoA acetyltransferase, EC 6.2.1.1
   CoA + Acetyl adenylate => H+ + AMP + Acetyl-CoA  (cytosol)
   Genes: NC_017080_1_2663486_2665486
   KEGG R00236; MetaNetX MNXR105304